Path2Models BMID000000141173: Aminoacyl-tRNA biosynthesis
Organism: Methanococcus voltae (strain ATCC BAA-1334 / A3)
30 reactions and 52 genes.
The model assigns no subsystems; reactions are grouped by the KEGG pathway of their KEGG reaction, so a group may be only a fragment of its pathway. Arrows are two-way because the pipeline did not curate directions.

1. L-Cysteine:tRNA(Cys) ligase (AMP-forming), EC 6.1.1.16
   H(+) + ATP + L-cysteine zwitterion + tRNA(Cys) ⇌ diphosphate(3-) + AMP + L-cysteinyl-tRNA(Cys)  (intracellular)
   Genes: Mvol_0611 or MetaCyc_GHV9_624_MONOMER

2. O-phospho-L-seryl-tRNACys:hydrogen sulfide 2-aminopropanoate transferase, EC 2.5.1.73
   hydrogen sulfide + O-Phosphoseryl-tRNA(Cys) ⇌ phosphate + L-cysteinyl-tRNA(Cys)  (intracellular)
   Genes: Mvol_0651

3. L-glutamate:tRNA(Glu) ligase (AMP-forming), EC 6.1.1.17, 6.1.1.24
   ATP + L-glutamate + tRNA(Glu) ⇌ diphosphate(3-) + AMP + L-glutamyl-tRNA(Glu)  (intracellular)
   Genes: Mvol_1018 or MetaCyc_GHV9_1030_MONOMER

4. Glu-tRNA(Gln):L-glutamine amido-ligase(ADP-forming), EC 6.3.5.7
   H2O + ATP + L-glutamine zwitterion + L-glutamyl-tRNA(Glu) ⇌ 2 H(+) + ADP + L-glutamate + Gln-tRNA(Gln) + phosphate  (intracellular)
   Genes: Mvol_0135 or Mvol_0269 or Mvol_0270 or Mvol_0900 or Mvol_1080 or MetaCyc_GHV9_280_MONOMER or MetaCyc_GHV9_281_MONOMER or MetaCyc_GHV9_913_MONOMER or MetaCyc_GHV9_1092_MONOMER

5. L-Glutamine:tRNA(Gln) ligase (AMP-forming), EC 6.1.1.18
   H(+) + diphosphate(3-) + AMP + Gln-tRNA(Gln) ⇌ ATP + L-glutamine zwitterion + tRNA(Gln)  (intracellular)

6. Asp-tRNA(Asn):L-glutamine amido-ligase (ADP-forming), EC 6.3.5.6
   H2O + ATP + L-glutamine zwitterion + L-aspartyl-tRNA(Asn) ⇌ 2 H(+) + ADP + L-glutamate + Asn-tRNA(Asn) + phosphate  (intracellular)
   Genes: Mvol_0135 or Mvol_0900 or Mvol_1080 or MetaCyc_GHV9_280_MONOMER or MetaCyc_GHV9_281_MONOMER or MetaCyc_GHV9_913_MONOMER or MetaCyc_GHV9_1092_MONOMER

7. L-Asparagine:tRNA(Asn) ligase (AMP-forming), EC 6.1.1.22
   H(+) + diphosphate(3-) + AMP + Asn-tRNA(Asn) ⇌ L-asparagine zwitterion + ATP + tRNA(Asn)  (intracellular)

8. L-Aspartate:tRNAAsp ligase (AMP-forming), EC 6.1.1.-, 6.1.1.23
   ATP + L-aspartate(1-) + tRNA(Asn) ⇌ diphosphate(3-) + AMP + L-aspartyl-tRNA(Asn)  (intracellular)
   Genes: MetaCyc_GHV9_1547_MONOMER

9. L-Aspartate:tRNA(Asp) ligase (AMP-forming), EC 6.1.1.12, 6.1.1.23
   ATP + L-aspartate(1-) + tRNA(Asp) ⇌ diphosphate(3-) + AMP + L-aspartyl-tRNA(Asn)  (intracellular)
   Genes: Mvol_1504 or MetaCyc_GHV9_1547_MONOMER

10. L-Isoleucine:tRNA(Ile) ligase (AMP-forming), EC 6.1.1.5
   H(+) + diphosphate(3-) + AMP + L-isoleucyl-tRNA(Ile) ⇌ L-isoleucine zwitterion + ATP + tRNA(Ile)  (intracellular)
   Genes: Mvol_1188 or MetaCyc_GHV9_1206_MONOMER

11. L-Histidine:tRNA(His) ligase (AMP-forming), EC 6.1.1.21
   H(+) + diphosphate(3-) + AMP + L-histidyl-tRNA(His) ⇌ L-histidine zwitterion + ATP + tRNA(His)  (intracellular)
   Genes: Mvol_1500 or MetaCyc_GHV9_1543_MONOMER

12. L-Phenylalanine:tRNA(Ala) ligase (AMP-forming), EC 6.1.1.20
   H(+) + diphosphate(3-) + AMP + L-phenylalanyl-tRNA(Phe) ⇌ ATP + tRNA(Phe) + L-phenylalanine  (intracellular)
   Genes: Mvol_0650 or Mvol_1085 or MetaCyc_GHV9_663_MONOMER or MetaCyc_GHV9_1098_MONOMER

13. L-Arginine:tRNA(Arg) ligase (AMP-forming), EC 6.1.1.19
   2 H(+) + diphosphate(3-) + AMP + Arg-tRNA(Arg) ⇌ ATP + L-argininium(1+) + tRNA(Arg)  (intracellular)
   Genes: Mvol_0999 or MetaCyc_GHV9_1011_MONOMER

14. glycine:tRNA(Gly) ligase (AMP-forming), EC 6.1.1.14
   H(+) + diphosphate(3-) + AMP + glycyl-tRNA(Gly) ⇌ glycine + ATP + tRNA(Gly)  (intracellular)
   Genes: Mvol_1558 or MetaCyc_GHV9_1602_MONOMER

15. L-Serine:tRNA(Ser) ligase (AMP-forming), EC 6.1.1.11
   H(+) + diphosphate(3-) + AMP + L-seryl-tRNA(Ser) ⇌ ATP + L-serine + tRNA(Ser)  (intracellular)
   Genes: Mvol_0762 or MetaCyc_GHV9_775_MONOMER

16. L-serine:tRNASec ligase (AMP-forming), EC 6.1.1.11
   H(+) + ATP + L-serine + tRNA(Sec) ⇌ diphosphate(3-) + AMP + L-seryl-tRNA(Sec)  (intracellular)
   Genes: Mvol_0762 or MetaCyc_GHV9_775_MONOMER

17. L-Methionine:tRNAMet ligase (AMP-forming), EC 6.1.1.10
   H(+) + diphosphate(3-) + AMP + Met-tRNA(Met) ⇌ ATP + L-methionine zwitterion + tRNA(Met)  (intracellular)
   Genes: Mvol_1719 or MetaCyc_GHV9_1765_MONOMER

18. L-Valine:tRNAVal ligase (AMP-forming), EC 6.1.1.9
   H(+) + diphosphate(3-) + AMP + L-valyl-tRNA(Val) ⇌ L-valine zwitterion + ATP + tRNA(Val)  (intracellular)
   Genes: Mvol_0928 or MetaCyc_GHV9_940_MONOMER

19. L-Alanine:tRNA(Ala) ligase (AMP-forming), EC 6.1.1.7
   H(+) + diphosphate(3-) + AMP + Ala-tRNA(Ala) ⇌ ATP + L-alanine zwitterion + tRNA(Ala)  (intracellular)
   Genes: Mvol_1658 or MetaCyc_GHV9_1702_MONOMER

20. L-Lysine:tRNALys ligase (AMP-forming), EC 6.1.1.6
   H(+) + ATP + L-lysinium(1+) + MNXM95609 ⇌ diphosphate(3-) + AMP + L-lysyl-tRNA(Lys)  (intracellular)
   Genes: Mvol_0213 or MetaCyc_GHV9_221_MONOMER

21. L-Leucine:tRNA(Leu) ligase (AMP-forming), EC 6.1.1.4
   H(+) + diphosphate(3-) + AMP + Leu-tRNA(Leu) ⇌ L-leucine zwitterion + ATP + tRNA(Leu)  (intracellular)
   Genes: Mvol_0439 or MetaCyc_GHV9_451_MONOMER

22. L-Threonine:tRNA(Thr) ligase (AMP-forming), EC 6.1.1.3
   H(+) + diphosphate(3-) + AMP + L-threonyl-tRNA(Thr) ⇌ L-threonine zwitterion + ATP + tRNA(Thr)  (intracellular)
   Genes: Mvol_1634 or MetaCyc_GHV9_1678_MONOMER

23. L-Tryptophan -tRNA(Trp) ligase (AMP-forming), EC 6.1.1.2
   H(+) + diphosphate(3-) + AMP + L-tryptophyl-tRNA(Trp) ⇌ ATP + tRNA(Trp) + L-tryptophan zwitterion  (intracellular)
   Genes: Mvol_1158 or MetaCyc_GHV9_1174_MONOMER

24. L-Tyrosine:tRNA(Tyr) ligase (AMP-forming), EC 6.1.1.1
   H(+) + diphosphate(3-) + AMP + L-tyrosyl-tRNA(Tyr) ⇌ ATP + L-tyrosine zwitterion + tRNA(Tyr)  (intracellular)
   Genes: Mvol_1702 or MetaCyc_GHV9_1748_MONOMER

25. L-proline:tRNA(Pro) ligase (AMP-forming), EC 6.1.1.15
   H(+) + diphosphate(3-) + AMP + L-prolyl-tRNA(Pro) ⇌ L-proline + ATP + tRNA(Pro)  (intracellular)
   Genes: Mvol_0729 or MetaCyc_GHV9_742_MONOMER

26. O-phospho-L-serine:tRNA(Cys) ligase (AMP-forming), EC 6.1.1.27
   ATP + O-phospho-L-serine + tRNA(Cys) ⇌ diphosphate(3-) + AMP + O-Phosphoseryl-tRNA(Cys)  (intracellular)
   Genes: Mvol_0433

27. L-Glutamate:tRNA(Gln) ligase (AMP-forming), EC 6.1.1.24
   H(+) + ATP + tRNA(Gln) + L-glutamate ⇌ diphosphate(3-) + AMP + L-glutamyl-tRNA(Glu)  (intracellular)

28. L-seryl-tRNA(Sec) kinase, EC 2.7.1.164
   ATP + L-seryl-tRNA(Sec) ⇌ O-Phosphoseryl-tRNA(Sec) + ADP  (intracellular)
   Genes: Mvol_1610

29. selenophosphate:O-phospho-L-seryl-tRNA(Sec) selenium transferase, EC 2.9.1.2
   selenophosphate + H2O + O-Phosphoseryl-tRNA(Sec) ⇌ 2 phosphate + L-selenocysteinyl-tRNA(Sec)  (intracellular)
   Genes: Mvol_0257

30. selenophosphate:L-seryl-tRNASec selenium transferase, EC 2.9.1.1
   H(+) + phosphate + L-selenocysteinyl-tRNA(Sec) ⇌ selenophosphate + L-seryl-tRNA(Sec)  (intracellular)
   Genes: Mvol_1405

Genes: Mvol_1610, Mvol_0257, Mvol_1405, Mvol_1018, MetaCyc_GHV9_1030_MONOMER, Mvol_1188, MetaCyc_GHV9_1206_MONOMER, Mvol_1500, MetaCyc_GHV9_1543_MONOMER, Mvol_0650, Mvol_1085, MetaCyc_GHV9_663_MONOMER, MetaCyc_GHV9_1098_MONOMER, Mvol_0999, MetaCyc_GHV9_1011_MONOMER, Mvol_0611, MetaCyc_GHV9_624_MONOMER, Mvol_1558, MetaCyc_GHV9_1602_MONOMER, Mvol_1504, MetaCyc_GHV9_1547_MONOMER, Mvol_0762, MetaCyc_GHV9_775_MONOMER, Mvol_1719, MetaCyc_GHV9_1765_MONOMER, Mvol_0928, MetaCyc_GHV9_940_MONOMER, Mvol_1658, MetaCyc_GHV9_1702_MONOMER, Mvol_0213, MetaCyc_GHV9_221_MONOMER, Mvol_0439, MetaCyc_GHV9_451_MONOMER, Mvol_1634, MetaCyc_GHV9_1678_MONOMER, Mvol_1158, MetaCyc_GHV9_1174_MONOMER, Mvol_1702, MetaCyc_GHV9_1748_MONOMER, Mvol_0729, MetaCyc_GHV9_742_MONOMER, Mvol_0135, Mvol_0269, Mvol_0270, Mvol_0900, Mvol_1080, MetaCyc_GHV9_280_MONOMER, MetaCyc_GHV9_281_MONOMER, MetaCyc_GHV9_913_MONOMER, MetaCyc_GHV9_1092_MONOMER, Mvol_0651, Mvol_0433